Cardiolipin Biosynthesis CL(19:0cycw7/12:0(3-OH)/19:0cycw7/12:0(3-OH)) (SMP0669489)

Organism: Escherichia coli (strain SMS-3-5 / SECEC)
Category: Metabolite Pathway / Metabolic
Propagated by homology from SMP0641540

Summary
Phospholipids are membrane components in E. coli. The major phospholipids of E. coli are phosphatidylethanolamine, phosphatidylglycerol, and cardiolipin. All phospholipids contain sn-glycerol-3-phosphate esterified with fatty acids at the sn-1 and sn-2 positions. The reaction starts from a glycerone phosphate (dihydroxyacetone phosphate) produced in glycolysis. The glycerone phosphate is transformed into an sn-glycerol 3-phosphate (glycerol 3 phosphate) by NADPH-driven glycerol-3-phosphate dehydrogenase. sn-Glycerol 3-phosphate is transformed to a 1-acyl-sn-glycerol 3-phosphate (lysophosphatidic acid). This can be achieved by an sn-glycerol-3-phosphate acyltransferase that interacts either with a long-chain acyl-CoA or with an acyl-[acp]. The 1-acyl-sn-glycerol 3-phosphate is transformed into a 1,2-diacyl-sn-glycerol 3-phosphate (phosphatidic acid) through a 1-acylglycerol-3-phosphate O-acyltransferase. This compound is then converted into a CPD-diacylglycerol through a CTP phosphatidate cytididyltransferase. CPD-diacylglycerol can be transformed either into an L-1-phosphatidylserine or an L-1-phosphatidylglycerol-phosphate through a phosphatidylserine synthase or a phosphatidylglycerophosphate synthase, respectively. The L-1-phosphatidylserine transforms into L-1-phosphatidylethanolamine through a phosphatidylserine decarboxylase. On the other hand, L-1-phosphatidylglycerol-phosphate gets transformed into an L-1-phosphatidyl-glycerol through a phosphatidylglycerophosphatase. These 2 products combine to produce a cardiolipin and an ethanolamine. The L-1 phosphatidyl-glycerol can also interact with cardiolipin synthase resulting in a glycerol and a cardiolipin.

References
PMID 18708504